Organism: Homo sapiens
Category: Metabolite Pathway / Metabolic

## Summary
A triglyceride (TG, triacylglycerol, TAG, or triacylglyceride) is an ester derived from glycerol and three fatty acids. Triglycerides are the main constituents of body fat in humans and other animals, as well as vegetable fat. They are also present in the blood to enable the bidirectional transference of adipose fat and blood glucose from the liver, and are a major component of human skin oils. (Wikipedia) De novo biosynthesis of triglycerides is also known as the phosphatidic acid pathway, and it is mainly associated with the liver and adipose tissue. All membrane-localized enzymes are coloured dark green in the image. First, dihydroxyacetone phosphate (or glycerone phosphate) from glycolysis is used by the cytosolic enzyme glycerol-3-phosphate dehydrogenase [NAD(+)] to synthesize sn-glycerol 3-phosphate. Second, the mitochondrial outer membrane enzyme glycerol-3-phosphate acyltransferase esterifies an acyl-group to the sn-1 position of sn-glycerol 3-phosphate to form 1-acyl-sn-glycerol 3-phosphate (lysophosphatidic acid or LPA). The next three steps are localized to the endoplasmic reticulum membrane. The enzyme 1-acyl-sn-glycerol-3-phosphate acyltransferase converts LPA into phosphatidic acid (1,2-diacyl-sn-glycerol 3-phosphate) by esterifying an acyl-group to the sn-2 position of the glycerol backbone. Next, magnesium-dependent phosphatidate phosphatase catalyzes the conversion of phosphatidic acid into diacylglycerol. Last, the enzyme diacylglycerol O-acyltransferase synthesizes triacylglycerol from diacylglycerol and a fatty acyl-CoA.

## Reactions and transport
1. NADH + Dihydroxyacetone phosphate + Hydrogen Ion => NAD + Glycerol 3-phosphate; catalyst: Glycerol-3-phosphate dehydrogenase [NAD(+)], cytoplasmic (GPD1)
2. Nervonoyl-CoA + Glycerol 3-phosphate => Coenzyme A + LPA(24:1(15Z)/0:0); catalyst: Glycerol-3-phosphate acyltransferase 1, mitochondrial (GPAM)
3. Nervonoyl-CoA + LPA(24:1(15Z)/0:0) => Coenzyme A + PA(24:1(15Z)/24:1(15Z)); catalyst: 1-acyl-sn-glycerol-3-phosphate acyltransferase alpha (AGPAT1)
4. PA(24:1(15Z)/24:1(15Z)) + Water => Phosphate + DG(24:1(15Z)/24:1(15Z)/0:0); catalyst: Phosphatidate phosphatase LPIN1 (LPIN1)
5. Linoleoyl-CoA + DG(24:1(15Z)/24:1(15Z)/0:0) => Coenzyme A + TG(24:1(15Z)/24:1(15Z)/18:2(9Z,12Z)); catalyst: Diacylglycerol O-acyltransferase 1 (DGAT1)

## Linked pathways
Glycolysis via Dihydroxyacetone phosphate

## Proteins
Glycerol-3-phosphate acyltransferase 1, mitochondrial (GPAM, Q9HCL2); Glycerol-3-phosphate dehydrogenase [NAD(+)], cytoplasmic (GPD1, P21695); 1-acyl-sn-glycerol-3-phosphate acyltransferase alpha (AGPAT1, Q99943); Diacylglycerol O-acyltransferase 1 (DGAT1, O75907); Phosphatidate phosphatase LPIN1 (LPIN1, Q14693)

## Metabolites
Coenzyme A; DG(24:1(15Z)/24:1(15Z)/0:0); Dihydroxyacetone phosphate; Glycerol 3-phosphate; Hydrogen Ion; LPA(24:1(15Z)/0:0); Linoleoyl-CoA; NAD; NADH; Nervonoyl-CoA; PA(24:1(15Z)/24:1(15Z)); Phosphate; TG(24:1(15Z)/24:1(15Z)/18:2(9Z,12Z)); Water

## References
PMID 18238778, PMID 21873652, PMID 16214399, PMID 8944226, PMID 24549054, PMID 7772607, PMID 14702039, PMID 17974005

Pathway: De Novo Triacylglycerol Biosynthesis TG(24:1(15Z)/24:1(15Z)/18:2(9Z,12Z)) (SMP0023960, PW024835)